One subsystem of Serinicoccus-marinus (paromita98/RECONSTRUCTION-OF-GENOME-SCALE-METABOLIC-MODEL), a genome-scale metabolic model of Serinicoccus marinus: 3 reactions and 4 genes.

- H+ + NADH + Maleylacetate -> NAD + 3-Oxoadipate in the cytosol. 3-oxoadipate:NAD+ oxidoreductase (EC 1.3.1.32), encoded by NZ_CP043808_1_1169361_1170830 or NZ_CP043808_1_118565_117198 or NZ_CP043808_1_1233613_1234986 or NZ_CP043808_1_1243233_1244681.
- H+ + NADPH + Maleylacetate -> NADP + 3-Oxoadipate in the cytosol. 3-oxoadipate:NADP+ oxidoreductase (EC 1.3.1.32), encoded by NZ_CP043808_1_1169361_1170830 or NZ_CP043808_1_118565_117198 or NZ_CP043808_1_1233613_1234986 or NZ_CP043808_1_1243233_1244681.
- H+ + NADH + 5-Methylmaleylacetate -> NAD + 2-Methyl-3-oxoadipate in the cytosol. maleylacetate reductase (EC 1.3.1.32), encoded by NZ_CP043808_1_1169361_1170830 or NZ_CP043808_1_118565_117198 or NZ_CP043808_1_1233613_1234986 or NZ_CP043808_1_1243233_1244681.

Subsystem: 4-chlorocatechol degradation